A_muciniphila_BAA835 (cumbof/muODE): L-methionine degradation II
Organism: an organism or community that the file does not name
5 reactions and 5 genes.

1. L-methionine methanethiol-lyase (deaminating;2-oxobutanoate-forming) (rxn00456_c0), EC 4.4.1.11
   H2O + L-Methionine => NH3 + MTTL + 2-Oxobutyrate  (cytosol)
   Genes: NC_010655_1_2020 or NC_010655_1_795

2. Selenomethionine methanethiol-lyase (deaminating) (rxn03263_c0), EC 4.4.1.1, 4.4.1.28
   H2O + Selenomethionine <=> NH3 + 2-Oxobutyrate + Methaneselenol  (cytosol)
   Genes: NC_010655_1_1807 or NC_010655_1_2003 or NC_010655_1_2020 or NC_010655_1_2112 or NC_010655_1_795

3. L-methionine methanethiol-lyase (rxn14359_c0), EC 4.4.1.11
   L-Methionine <=> MTTL + 2-Aminobut-2-enoate  (cytosol)
   Genes: NC_010655_1_2020 or NC_010655_1_795

4. 2-Aminobut-2-enoate aminohydrolase (spontaneous) (rxn14167_c0), EC 4.4.1.1, 4.4.1.28
   H2O + 2-Aminobut-2-enoate => NH3 + 2-Oxobutyrate  (cytosol)
   Genes: NC_010655_1_1807 or NC_010655_1_2003 or NC_010655_1_2020 or NC_010655_1_2112 or NC_010655_1_795

5. 2-iminopropanoate deaminase (rxn44493_c0), EC 3.5.99.10
   H2O + 2-iminiopropanoate => Pyruvate + NH3  (cytosol)

Genes: NC_010655_1_2020, NC_010655_1_795, NC_010655_1_1807, NC_010655_1_2003, NC_010655_1_2112